One subsystem of iBsu1147R (tibbdc/ECMpy), a genome-scale metabolic model of Bacillus subtilis subsp. subtilis str. 168: 3 reactions and 2 genes.
The model file names no subsystems; reactions are grouped by the subsystem or pathway that their identifiers have in BiGG, VMH, KEGG or MetaCyc, so a group may be only a fragment of its pathway.

1. GTP cyclohydrolase I (EC 3.5.4.16) type 1;GTP cyclohydrolase I (EC 3.5.4.16) type 2(BSU03340)
   GTP + H2O + 3 H+ → Formamidopyrimidine nucleoside triphosphate  (cytosol)
   Genes: folEA or folEB

2. GTP cyclohydrolase I (EC 3.5.4.16) type 1;GTP cyclohydrolase I (EC 3.5.4.16) type 2(BSU03340)
   2,5-Diaminopyrimidine nucleoside triphosphate → 2,5-Diamino-6-(5'-triphosphoryl-3',4'-trihydroxy-2'-oxopentyl)-amino-4-oxopyrimidine  (cytosol)
   Genes: folEA or folEB

3. GTP cyclohydrolase I (EC 3.5.4.16) type 1;GTP cyclohydrolase I (EC 3.5.4.16) type 2(BSU03340)
   2,5-Diamino-6-(5'-triphosphoryl-3',4'-trihydroxy-2'-oxopentyl)-amino-4-oxopyrimidine → 2-Amino-4-hydroxy-6-(erythro-1,2,3-trihydroxypropyl)dihydropteridine triphosphate + H2O + 3 H+  (cytosol)
   Genes: folEA or folEB

Subsystem: TETRAHYDROBIOPTERIN METABOLISM